Metabolic pathways - Enterococcus thailandicus (part 2 of 4)
KEGG pathway eth01100
Organism: Enterococcus thailandicus (Prokaryotes > Bacteria > Bacilli > Enterococcus)
The steps and any description are KEGG's general ones. This genome's genes are matched to them by orthology.

Galactose degradation, Leloir pathway, galactose => alpha-D-glucose-1P (module M00632, complete in this genome):
1. D-Galactose <=> alpha-D-Galactose (R10619, EC 5.1.3.3). Catalysed by aldose 1-epimerase: CK496_01665, CK496_01815.
2. alpha-D-Galactose <=> alpha-D-Galactose 1-phosphate. ATP + alpha-D-Galactose <=> ADP + alpha-D-Galactose 1-phosphate (R01092, EC 2.7.1.6). Catalysed by galactokinase: CK496_01820.
3. alpha-D-Galactose 1-phosphate + UDP-glucose <=> UDP-alpha-D-galactose + D-Glucose 1-phosphate. UDP-glucose + alpha-D-Galactose 1-phosphate <=> D-Glucose 1-phosphate + UDP-alpha-D-galactose (R00955, EC 2.7.7.12). Catalysed by UDPglucose--hexose-1-phosphate uridylyltransferase: galT (CK496_04830).
4. UDP-alpha-D-galactose <=> UDP-glucose. UDP-glucose <=> UDP-alpha-D-galactose (R00291, EC 5.1.3.2). Catalysed by UDP-glucose 4-epimerase: galE (CK496_04825), CK496_08430.

Fatty acid biosynthesis, initiation (module M00082, complete in this genome):
1. Acetyl-CoA <=> Malonyl-CoA. ATP + Acetyl-CoA + HCO3- <=> ADP + Orthophosphate + Malonyl-CoA (R00742, EC 6.4.1.2). Catalysed by acetyl-CoA carboxylase, biotin carboxylase subunit: accC (CK496_08150); acetyl-CoA carboxylase carboxyl transferase subunit alpha: CK496_08140; acetyl-CoA carboxylase carboxyl transferase subunit beta: CK496_08145; acetyl-CoA carboxylase biotin carboxyl carrier protein: accB (CK496_08160).
2. Malonyl-CoA <=> Malonyl-[acyl-carrier protein]. Malonyl-CoA + Acyl-carrier protein <=> CoA + Malonyl-[acyl-carrier protein] (R01626, EC 2.3.1.39). Catalysed by [acyl-carrier-protein] S-malonyltransferase: fabD (CK496_08175).
3. From the substrate of step 1: Acetyl-CoA <=> Acetyl-[acyl-carrier protein]. Reaction R01624. No gene is listed for this step.
4. Acetyl-[acyl-carrier protein] + Malonyl-[acyl-carrier protein] <=> Acetoacetyl-[acp]. Reaction R04355 (fabF), as in step 1 of module M00083.
  Alternative to steps 3-4: Acetyl-CoA + Malonyl-[acyl-carrier protein] <=> Acetoacetyl-[acp]. Acetyl-CoA + Malonyl-[acyl-carrier protein] <=> Acetoacetyl-[acp] + CoA + CO2 (R10707, EC 2.3.1.180). Catalysed by 3-oxoacyl-[acyl-carrier-protein] synthase III: CK496_08185.

Pyruvate oxidation, pyruvate => acetyl-CoA (module M00307, complete in this genome):
1. Pyruvate + Thiamin diphosphate => 2-(alpha-Hydroxyethyl)thiamine diphosphate. Pyruvate + Thiamin diphosphate <=> 2-(alpha-Hydroxyethyl)thiamine diphosphate + CO2 (R00014, EC 1.2.4.1, 2.2.1.6). Catalysed by pyruvate dehydrogenase E1 component subunit alpha: pdhA (CK496_07825); pyruvate dehydrogenase E1 component subunit beta: CK496_07820; acetolactate synthase I/II/III large subunit: CK496_03695.
2. 2-(alpha-Hydroxyethyl)thiamine diphosphate + Enzyme N6-(lipoyl)lysine <=> [Dihydrolipoyllysine-residue acetyltransferase] S-acetyldihydrolipoyllysine + Thiamin diphosphate (R03270, EC 1.2.4.1). Catalysed by pyruvate dehydrogenase E1 component subunit alpha: pdhA; pyruvate dehydrogenase E1 component subunit beta: CK496_07820.
3. [Dihydrolipoyllysine-residue acetyltransferase] S-acetyldihydrolipoyllysine => Acetyl-CoA + Enzyme N6-(dihydrolipoyl)lysine. Acetyl-CoA + Enzyme N6-(dihydrolipoyl)lysine <=> CoA + [Dihydrolipoyllysine-residue acetyltransferase] S-acetyldihydrolipoyllysine (R02569, EC 2.3.1.12). Catalysed by pyruvate dehydrogenase E2 component (dihydrolipoyllysine-residue acetyltransferase): CK496_07815.
  Alternative to steps 1-3: Pyruvate <=> Acetyl-CoA. Pyruvate + CoA + NAD+ <=> Acetyl-CoA + CO2 + NADH + H+ (R00209, EC 1.2.1.104). Catalysed by pyruvate dehydrogenase E1 component subunit alpha: pdhA; pyruvate dehydrogenase E1 component subunit beta: CK496_07820; dihydrolipoyl dehydrogenase: lpdA (CK496_07810); pyruvate dehydrogenase E2 component (dihydrolipoyllysine-residue acetyltransferase): CK496_07815. Alternatively: 2 Reduced ferredoxin + Acetyl-CoA + CO2 + 2 H+ <=> 2 Oxidized ferredoxin + Pyruvate + CoA (R01196, EC 1.2.7.1). Catalysed by pyruvate-ferredoxin/flavodoxin oxidoreductase: nifJ (CK496_05100). Alternatively: Pyruvate + CoA + Oxidized flavodoxin <=> Acetyl-CoA + CO2 + Reduced flavodoxin (R10866, EC 1.2.8.1). Catalysed by pyruvate-ferredoxin/flavodoxin oxidoreductase: nifJ.
4. Enzyme N6-(dihydrolipoyl)lysine <=> Enzyme N6-(lipoyl)lysine. Enzyme N6-(dihydrolipoyl)lysine + NAD+ <=> Enzyme N6-(lipoyl)lysine + NADH + H+ (R07618, EC 1.8.1.4). Catalysed by dihydrolipoyl dehydrogenase: lpdA.

dTDP-L-Rha biosynthesis, Glc-1P => dTDP-L-Rha (module M00793, complete in this genome):
1. D-Glucose 1-phosphate <=> dTDP-glucose. dTTP + D-Glucose 1-phosphate <=> Diphosphate + dTDP-glucose (R02328, EC 2.7.7.24). Catalysed by glucose-1-phosphate thymidylyltransferase: rfbA (CK496_08530).
2. dTDP-glucose <=> dTDP-4-oxo-6-deoxy-D-glucose. dTDP-glucose <=> dTDP-4-oxo-6-deoxy-D-glucose + H2O (R06513, EC 4.2.1.46). Catalysed by dTDP-glucose 4,6-dehydratase: rfbB (CK496_08520).
3. dTDP-4-oxo-6-deoxy-D-glucose <=> dTDP-4-dehydro-beta-L-rhamnose (R06514, EC 5.1.3.13). Catalysed by dTDP-4-dehydrorhamnose 3,5-epimerase: rfbC (CK496_08525).
4. dTDP-4-dehydro-beta-L-rhamnose <=> dTDP-L-rhamnose. dTDP-L-rhamnose + NADP+ <=> dTDP-4-dehydro-beta-L-rhamnose + NADPH + H+ (R02777, EC 1.1.1.133). Catalysed by dTDP-4-dehydrorhamnose reductase: rfbD (CK496_08515).

C10-C20 isoprenoid biosynthesis, bacteria (module M00364, complete in this genome):
1. Dimethylallyl diphosphate + Isopentenyl diphosphate <=> Geranyl diphosphate. Dimethylallyl diphosphate + Isopentenyl diphosphate <=> Diphosphate + Geranyl diphosphate (R01658, EC 2.5.1.1). Catalysed by geranylgeranyl diphosphate synthase, type II: CK496_08765.
2. Geranyl diphosphate + Isopentenyl diphosphate <=> trans,trans-Farnesyl diphosphate. Geranyl diphosphate + Isopentenyl diphosphate <=> Diphosphate + trans,trans-Farnesyl diphosphate (R02003, EC 2.5.1.10). Catalysed by geranylgeranyl diphosphate synthase, type II: CK496_08765.
3. trans,trans-Farnesyl diphosphate + Isopentenyl diphosphate <=> Geranylgeranyl diphosphate. trans,trans-Farnesyl diphosphate + Isopentenyl diphosphate <=> Diphosphate + Geranylgeranyl diphosphate (R02061, EC 2.5.1.29). Catalysed by geranylgeranyl diphosphate synthase, type II: CK496_08765.

Proline biosynthesis, glutamate => proline (module M00015, complete in this genome):
1. L-Glutamate <=> L-Glutamyl 5-phosphate. ATP + L-Glutamate <=> ADP + L-Glutamyl 5-phosphate (R00239, EC 2.7.2.11). Catalysed by glutamate 5-kinase: proB (CK496_11920).
2. L-Glutamyl 5-phosphate <=> L-Glutamate 5-semialdehyde. L-Glutamate 5-semialdehyde + Orthophosphate + NADP+ <=> L-Glutamyl 5-phosphate + NADPH + H+ (R03313, EC 1.2.1.41). Catalysed by glutamate-5-semialdehyde dehydrogenase: CK496_11925.
3. L-Glutamate 5-semialdehyde <=> (S)-1-Pyrroline-5-carboxylate. L-Glutamate 5-semialdehyde <=> (S)-1-Pyrroline-5-carboxylate + H2O (R03314). Non-enzymatic.
4. (S)-1-Pyrroline-5-carboxylate <=> L-Proline. L-Proline + NADP+ <=> (S)-1-Pyrroline-5-carboxylate + NADPH + H+ (R01251, EC 1.5.1.2). Catalysed by pyrroline-5-carboxylate reductase: proC (CK496_11810).

UDP-Glc biosynthesis, Glc => UDP-Glc (module M00549, complete in this genome):
1. alpha-D-Glucose <=> alpha-D-Glucose 6-phosphate. Reaction R01786 (CK496_04800), as in step 1 of module M00001.
2. alpha-D-Glucose 6-phosphate <=> D-Glucose 1-phosphate. D-Glucose 1-phosphate <=> alpha-D-Glucose 6-phosphate (R00959, EC 5.4.2.2). Catalysed by phosphoglucomutase: CK496_03240.
3. D-Glucose 1-phosphate <=> UDP-glucose. UTP + D-Glucose 1-phosphate <=> Diphosphate + UDP-glucose (R00289, EC 2.7.7.9). Catalysed by UTP--glucose-1-phosphate uridylyltransferase: galU (CK496_03160), galU (CK496_09685).

Arginine biosynthesis, ornithine => arginine (module M00844, complete in this genome):
1. Carbamoyl phosphate + L-Ornithine <=> L-Citrulline. Carbamoyl phosphate + L-Ornithine <=> Orthophosphate + L-Citrulline (R01398, EC 2.1.3.3). Catalysed by ornithine carbamoyltransferase: argF (CK496_04870).
2. L-Citrulline + L-Aspartate <=> N-(L-Arginino)succinate. ATP + L-Citrulline + L-Aspartate <=> AMP + Diphosphate + N-(L-Arginino)succinate (R01954, EC 6.3.4.5). Catalysed by argininosuccinate synthase: CK496_12175.
3. N-(L-Arginino)succinate <=> L-Arginine + Fumarate. N-(L-Arginino)succinate <=> Fumarate + L-Arginine (R01086, EC 4.3.2.1). Catalysed by argininosuccinate lyase: argH (CK496_12180).

Cysteine biosynthesis, serine => cysteine (module M00021, complete in this genome):
1. L-Serine <=> O-Acetyl-L-serine. L-Serine + Acetyl-CoA <=> O-Acetyl-L-serine + CoA (R00586, EC 2.3.1.30). Catalysed by serine O-acetyltransferase: cysE (CK496_11895).
2. O-Acetyl-L-serine + Hydrogen sulfide <=> L-Cysteine. O-Acetyl-L-serine + Hydrogen sulfide <=> L-Cysteine + Acetate (R00897, EC 2.5.1.47). Catalysed by cysteine synthase: CK496_01930, cysK (CK496_07210).

Phosphate acetyltransferase-acetate kinase pathway, acetyl-CoA => acetate (module M00579, complete in this genome):
1. Acetyl-CoA <=> Acetyl phosphate. Acetyl-CoA + Orthophosphate <=> CoA + Acetyl phosphate (R00230, EC 2.3.1.8). Catalysed by phosphate acetyltransferase: pta (CK496_02445).
2. Acetyl phosphate <=> Acetate. ATP + Acetate <=> ADP + Acetyl phosphate (R00315, EC 2.7.2.1). Catalysed by acetate kinase: CK496_11170.

Menaquinone biosynthesis, chorismate (+ polyprenyl-PP) => menaquinol (module M00116, partly present):
1. Chorismate <=> Isochorismate (R01717, EC 5.4.4.2). Catalysed by menaquinone-specific isochorismate synthase: CK496_06805.
2. Isochorismate <=> 2-Succinyl-5-enolpyruvyl-6-hydroxy-3-cyclohexene-1-carboxylate. Isochorismate + 2-Oxoglutarate <=> 2-Succinyl-5-enolpyruvyl-6-hydroxy-3-cyclohexene-1-carboxylate + CO2 (R08165, EC 2.2.1.9). Catalysed by 2-succinyl-5-enolpyruvyl-6-hydroxy-3-cyclohexene-1-carboxylate synthase: CK496_06800.
3. 2-Succinyl-5-enolpyruvyl-6-hydroxy-3-cyclohexene-1-carboxylate <=> (1R,6R)-6-Hydroxy-2-succinylcyclohexa-2,4-diene-1-carboxylate. 2-Succinyl-5-enolpyruvyl-6-hydroxy-3-cyclohexene-1-carboxylate <=> (1R,6R)-6-Hydroxy-2-succinylcyclohexa-2,4-diene-1-carboxylate + Pyruvate (R08166, EC 4.2.99.20). Catalysed by 2-succinyl-6-hydroxy-2,4-cyclohexadiene-1-carboxylate synthase: menH (CK496_06795).
4. (1R,6R)-6-Hydroxy-2-succinylcyclohexa-2,4-diene-1-carboxylate <=> 2-Succinylbenzoate. 2-Succinylbenzoate + H2O <=> (1R,6R)-6-Hydroxy-2-succinylcyclohexa-2,4-diene-1-carboxylate (R04031, EC 4.2.1.113). Catalysed by o-succinylbenzoate synthase: menC (CK496_06790).
5. 2-Succinylbenzoate <=> 2-Succinylbenzoyl-CoA. ATP + 2-Succinylbenzoate + CoA <=> AMP + Diphosphate + 2-Succinylbenzoyl-CoA (R04030, EC 6.2.1.26). Catalysed by o-succinylbenzoate---CoA ligase: menE (CK496_06810).
6. 2-Succinylbenzoyl-CoA <=> 1,4-Dihydroxy-2-naphthoyl-CoA. 2-Succinylbenzoyl-CoA <=> 1,4-Dihydroxy-2-naphthoyl-CoA + H2O (R07263, EC 4.1.3.36). Catalysed by naphthoate synthase: CK496_06815.
7. 1,4-Dihydroxy-2-naphthoyl-CoA <=> 1,4-Dihydroxy-2-naphthoate. 1,4-Dihydroxy-2-naphthoyl-CoA + H2O <=> 1,4-Dihydroxy-2-naphthoate + CoA (R07262, EC 3.1.2.28). Catalysed by 1,4-dihydroxy-2-naphthoyl-CoA hydrolase: CK496_06820.
8. 1,4-Dihydroxy-2-naphthoate + all-trans-Polyprenyl diphosphate <=> Demethylmenaquinol. all-trans-Polyprenyl diphosphate + 1,4-Dihydroxy-2-naphthoate <=> Demethylmenaquinol + Diphosphate + CO2 (R10757, EC 2.5.1.74). Catalysed by 1,4-dihydroxy-2-naphthoate polyprenyltransferase: CK496_12235.
9. Demethylmenaquinol <=> Menaquinol. Reaction R09736. No gene is listed for this step.

Pimeloyl-ACP biosynthesis, BioC-BioH pathway, malonyl-ACP => pimeloyl-ACP (module M00572, partly present):
1. Malonyl-[acyl-carrier protein] <=> Malonyl-[acp] methyl ester. Reaction R09543. No gene is listed for this step.
2. Malonyl-[acp] methyl ester <=> 3-Ketoglutaryl-[acp] methyl ester. Malonyl-[acp] methyl ester + Malonyl-[acyl-carrier protein] <=> 3-Ketoglutaryl-[acp] methyl ester + CO2 + Acyl-carrier protein (R10115, EC 2.3.1.179). Catalysed by 3-oxoacyl-[acyl-carrier-protein] synthase II: fabF.
3. 3-Ketoglutaryl-[acp] methyl ester <=> 3-Hydroxyglutaryl-[acp] methyl ester. 3-Ketoglutaryl-[acp] methyl ester + NADPH + H+ <=> 3-Hydroxyglutaryl-[acp] methyl ester + NADP+ (R10116, EC 1.1.1.100). Catalysed by 3-oxoacyl-[acyl-carrier protein] reductase: CK496_00645, fabG, CK496_11840.
4. 3-Hydroxyglutaryl-[acp] methyl ester <=> Enoylglutaryl-[acp] methyl ester. 3-Hydroxyglutaryl-[acp] methyl ester <=> Enoylglutaryl-[acp] methyl ester + H2O (R10117, EC 4.2.1.59). Catalysed by 3-hydroxyacyl-[acyl-carrier-protein] dehydratase: fabZ.
5. Enoylglutaryl-[acp] methyl ester <=> Glutaryl-[acp] methyl ester. Enoylglutaryl-[acp] methyl ester + NADPH + H+ <=> Glutaryl-[acp] methyl ester + NADP+ (R10118, EC 1.3.1.10). Catalysed by enoyl-[acyl-carrier protein] reductase I: CK496_07310.
6. Glutaryl-[acp] methyl ester <=> 3-Ketopimeloyl-[acp] methyl ester. Glutaryl-[acp] methyl ester + Malonyl-[acyl-carrier protein] <=> 3-Ketopimeloyl-[acp] methyl ester + CO2 + Acyl-carrier protein (R10119, EC 2.3.1.179). Catalysed by 3-oxoacyl-[acyl-carrier-protein] synthase II: fabF.
7. 3-Ketopimeloyl-[acp] methyl ester <=> 3-Hydroxypimeloyl-[acp] methyl ester. 3-Ketopimeloyl-[acp] methyl ester + NADPH + H+ <=> 3-Hydroxypimeloyl-[acp] methyl ester + NADP+ (R10120, EC 1.1.1.100). Catalysed by 3-oxoacyl-[acyl-carrier protein] reductase: CK496_00645, fabG, CK496_11840.
8. 3-Hydroxypimeloyl-[acp] methyl ester <=> Enoylpimeloyl-[acp] methyl ester. 3-Hydroxypimeloyl-[acp] methyl ester <=> Enoylpimeloyl-[acp] methyl ester + H2O (R10121, EC 4.2.1.59). Catalysed by 3-hydroxyacyl-[acyl-carrier-protein] dehydratase: fabZ.
9. Enoylpimeloyl-[acp] methyl ester <=> Pimeloyl-[acyl-carrier protein] methyl ester. Enoylpimeloyl-[acp] methyl ester + NADPH + H+ <=> Pimeloyl-[acyl-carrier protein] methyl ester + NADP+ (R10122, EC 1.3.1.10). Catalysed by enoyl-[acyl-carrier protein] reductase I: CK496_07310.
10. Pimeloyl-[acyl-carrier protein] methyl ester <=> Pimeloyl-[acyl-carrier protein]. Reaction R09725. No gene is listed for this step.

De novo pyrimidine biosynthesis, glutamine (+ PRPP) => UMP (module M00051, partly present):
1. L-Glutamine <=> Carbamoyl phosphate. 2 ATP + L-Glutamine + HCO3- + H2O <=> 2 ADP + Orthophosphate + L-Glutamate + Carbamoyl phosphate (R00575, EC 6.3.5.5). Catalysed by carbamoyl-phosphate synthase large subunit: CK496_07030; carbamoyl-phosphate synthase small subunit: CK496_07035.
2. Carbamoyl phosphate <=> N-Carbamoyl-L-aspartate. Carbamoyl phosphate + L-Aspartate <=> Orthophosphate + N-Carbamoyl-L-aspartate (R01397, EC 2.1.3.2). Catalysed by aspartate carbamoyltransferase catalytic subunit: CK496_07045.
3. N-Carbamoyl-L-aspartate <=> (S)-Dihydroorotate. (S)-Dihydroorotate + H2O <=> N-Carbamoyl-L-aspartate (R01993, EC 3.5.2.3). Catalysed by dihydroorotase: CK496_07040, CK496_10135.
4. (S)-Dihydroorotate <=> Orotate. (S)-Dihydroorotate + Fumarate <=> Orotate + Succinate (R01867, EC 1.3.98.1). Catalysed by dihydroorotate dehydrogenase (fumarate): CK496_06715. Alternatively: (S)-Dihydroorotate + NAD+ <=> Orotate + H+ + NADH (R01869, EC 1.3.1.14). Catalysed by dihydroorotate dehydrogenase electron transfer subunit: CK496_07025; dihydroorotate dehydrogenase (NAD+) catalytic subunit: CK496_07020.
5. Orotate + 5-Phospho-alpha-D-ribose 1-diphosphate <=> Orotidine 5'-phosphate. Orotidine 5'-phosphate + Diphosphate <=> Orotate + 5-Phospho-alpha-D-ribose 1-diphosphate (R01870, EC 2.4.2.10). Catalysed by orotate phosphoribosyltransferase: CK496_07010.
6. Orotidine 5'-phosphate <=> UMP. Orotidine 5'-phosphate <=> UMP + CO2 (R00965, EC 4.1.1.23). Catalysed by orotidine-5'-phosphate decarboxylase: CK496_07015.

Shikimate pathway, phosphoenolpyruvate + erythrose-4P => chorismate (module M00022, partly present):
1. Phosphoenolpyruvate + D-Erythrose 4-phosphate <=> 2-Dehydro-3-deoxy-D-arabino-heptonate 7-phosphate. Phosphoenolpyruvate + D-Erythrose 4-phosphate + H2O <=> 2-Dehydro-3-deoxy-D-arabino-heptonate 7-phosphate + Orthophosphate (R01826, EC 2.5.1.54). Catalysed by 3-deoxy-7-phosphoheptulonate synthase: aroF (CK496_06930).
2. 2-Dehydro-3-deoxy-D-arabino-heptonate 7-phosphate <=> 3-Dehydroquinate. 2-Dehydro-3-deoxy-D-arabino-heptonate 7-phosphate <=> 3-Dehydroquinate + Orthophosphate (R03083, EC 4.2.3.4). Catalysed by 3-dehydroquinate synthase: CK496_06925.
3. 3-Dehydroquinate <=> 3-Dehydroshikimate. 3-Dehydroquinate <=> 3-Dehydroshikimate + H2O (R03084, EC 4.2.1.10). Catalysed by 3-dehydroquinate dehydratase I: aroD (CK496_03790).
4. 3-Dehydroshikimate <=> Shikimate. Reaction R02413. No gene is listed for this step.
5. Shikimate <=> Shikimate 3-phosphate. ATP + Shikimate <=> ADP + Shikimate 3-phosphate (R02412, EC 2.7.1.71). Catalysed by shikimate kinase: CK496_06910.
6. Shikimate 3-phosphate <=> 5-O-(1-Carboxyvinyl)-3-phosphoshikimate. Phosphoenolpyruvate + Shikimate 3-phosphate <=> Orthophosphate + 5-O-(1-Carboxyvinyl)-3-phosphoshikimate (R03460, EC 2.5.1.19). Catalysed by 3-phosphoshikimate 1-carboxyvinyltransferase: aroA (CK496_06915).
7. 5-O-(1-Carboxyvinyl)-3-phosphoshikimate <=> Chorismate. 5-O-(1-Carboxyvinyl)-3-phosphoshikimate <=> Chorismate + Orthophosphate (R01714, EC 4.2.3.5). Catalysed by chorismate synthase: CK496_06920.

C5 isoprenoid biosynthesis, mevalonate pathway (module M00095, partly present):
1. Acetyl-CoA <=> Acetoacetyl-CoA. 2 Acetyl-CoA <=> CoA + Acetoacetyl-CoA (R00238, EC 2.3.1.9). Catalysed by acetyl-CoA C-acetyltransferase: CK496_05835.
2. Acetoacetyl-CoA + Acetyl-CoA <=> (S)-3-Hydroxy-3-methylglutaryl-CoA. (S)-3-Hydroxy-3-methylglutaryl-CoA + CoA <=> Acetyl-CoA + H2O + Acetoacetyl-CoA (R01978, EC 2.3.3.10). Catalysed by hydroxymethylglutaryl-CoA synthase: CK496_04170.
3. (S)-3-Hydroxy-3-methylglutaryl-CoA <=> (R)-Mevalonate. Reaction R02082. No gene is listed for this step.
4. (R)-Mevalonate <=> (R)-5-Phosphomevalonate. ATP + (R)-Mevalonate <=> ADP + (R)-5-Phosphomevalonate (R02245, EC 2.7.1.36). Catalysed by mevalonate kinase: mvk (CK496_01045).
5. (R)-5-Phosphomevalonate <=> (R)-5-Diphosphomevalonate. ATP + (R)-5-Phosphomevalonate <=> ADP + (R)-5-Diphosphomevalonate (R03245, EC 2.7.4.2). Catalysed by phosphomevalonate kinase: CK496_01035.
6. (R)-5-Diphosphomevalonate <=> Isopentenyl diphosphate. ATP + (R)-5-Diphosphomevalonate <=> ADP + Orthophosphate + Isopentenyl diphosphate + CO2 (R01121, EC 4.1.1.33). Catalysed by diphosphomevalonate decarboxylase: mvaD (CK496_01040).
7. Isopentenyl diphosphate <=> Dimethylallyl diphosphate (R01123, EC 5.3.3.2). Catalysed by isopentenyl-diphosphate Delta-isomerase: CK496_01030.

Glucuronate degradation, glucuronate => pyruvate + glyceraldehyde-3P (module M00061, partly present):
1. D-Glucuronate <=> D-Fructuronate (R01482, EC 5.3.1.12). Catalysed by glucuronate isomerase: CK496_08975.
2. D-Fructuronate <=> D-Mannonate. Reaction R02454. No gene is listed for this step.
3. D-Mannonate <=> 2-Dehydro-3-deoxy-D-gluconate. D-Mannonate <=> 2-Dehydro-3-deoxy-D-gluconate + H2O (R05606, EC 4.2.1.8). Catalysed by mannonate dehydratase: uxuA (CK496_08980), uxuA (CK496_10235); mannonate dehydratase: CK496_01270.
4. 2-Dehydro-3-deoxy-D-gluconate <=> 2-Dehydro-3-deoxy-6-phospho-D-gluconate. ATP + 2-Dehydro-3-deoxy-D-gluconate <=> ADP + 2-Dehydro-3-deoxy-6-phospho-D-gluconate (R01541, EC 2.7.1.45). Catalysed by 2-dehydro-3-deoxygluconokinase: CK496_01015, CK496_10120.
5. 2-Dehydro-3-deoxy-6-phospho-D-gluconate <=> Pyruvate + D-Glyceraldehyde 3-phosphate. 2-Dehydro-3-deoxy-6-phospho-D-gluconate <=> D-Glyceraldehyde 3-phosphate + Pyruvate (R05605, EC 4.1.2.14). Catalysed by 2-dehydro-3-deoxyphosphogluconate aldolase / (4S)-4-hydroxy-2-oxoglutarate aldolase: CK496_01010, CK496_10230.

Cysteine biosynthesis, methionine => cysteine (module M00609, partly present):
1. L-Methionine <=> S-Adenosyl-L-methionine. Orthophosphate + Diphosphate + S-Adenosyl-L-methionine <=> ATP + L-Methionine + H2O (R00177, EC 2.5.1.6). Catalysed by S-adenosylmethionine synthetase: CK496_11445.
2. S-Adenosyl-L-methionine <=> S-Adenosyl-L-homocysteine. Reaction R10404. No gene is listed for this step.
3. S-Adenosyl-L-homocysteine <=> S-Ribosyl-L-homocysteine. S-Adenosyl-L-homocysteine + H2O <=> S-Ribosyl-L-homocysteine + Adenine (R00194, EC 3.2.2.9). Catalysed by adenosylhomocysteine nucleosidase: CK496_02065.
4. S-Ribosyl-L-homocysteine <=> L-Homocysteine. S-Ribosyl-L-homocysteine <=> (S)-4,5-Dihydroxypentane-2,3-dione + L-Homocysteine (R01291, EC 4.4.1.21). Catalysed by S-ribosylhomocysteine lyase: CK496_01920.
5. L-Homocysteine <=> L-Cystathionine. Reaction R10305. No gene is listed for this step.
6. L-Cystathionine <=> L-Cysteine. Reaction R01001. No gene is listed for this step.

Further reactions:
  3-Oxohexanoyl-CoA <=> Butanoyl-CoA + Acetyl-CoA. Acetyl-CoA + Butanoyl-CoA <=> CoA + 3-Oxohexanoyl-CoA (R01177, EC 2.3.1.9). Catalysed by acetyl-CoA C-acetyltransferase: CK496_05835.
  Propenoyl-CoA <=> Propanoyl-CoA. Propanoyl-CoA + NADP+ <=> Propenoyl-CoA + NADPH + H+ (R00919, EC 1.3.1.-). Catalysed by acrylyl-CoA reductase (NADPH): CK496_02540.
  Catechol <=> 2-Hydroxymuconate semialdehyde. Catechol + Oxygen <=> 2-Hydroxymuconate semialdehyde (R00816, EC 1.13.11.2). Catalysed by catechol 2,3-dioxygenase: CK496_01530, CK496_10550.
  2-Hydroxymuconate <=> gamma-Oxalocrotonate (R03966, EC 5.3.2.6). Catalysed by 4-oxalocrotonate tautomerase: CK496_08040.
  Acetaldehyde <=> Acetyl-CoA. Acetaldehyde + CoA + NAD+ <=> Acetyl-CoA + NADH + H+ (R00228, EC 1.2.1.10). Catalysed by acetaldehyde dehydrogenase / alcohol dehydrogenase: CK496_00995.
  4-Methylcatechol <=> 2-Hydroxy-5-methyl-cis,cis-muconic semialdehyde. 4-Methylcatechol + Oxygen <=> 2-Hydroxy-5-methyl-cis,cis-muconic semialdehyde (R05295, EC 1.13.11.2). Catalysed by catechol 2,3-dioxygenase: CK496_01530, CK496_10550.
  2-Hydroxy-5-methyl-cis,cis-muconate <=> 2-Oxo-5-methyl-cis-muconate (R05389, EC 5.3.2.6). Catalysed by 4-oxalocrotonate tautomerase: CK496_08040.
  Pyruvate <=> Oxaloacetate. ATP + Pyruvate + HCO3- <=> ADP + Orthophosphate + Oxaloacetate (R00344, EC 6.4.1.1). Catalysed by pyruvate carboxylase: CK496_07655.
  2-Oxoglutarate <=> L-Glutamate. L-Glutamate + NADP+ + H2O <=> 2-Oxoglutarate + Ammonia + NADPH + H+ (R00248, EC 1.4.1.4). Catalysed by glutamate dehydrogenase (NADP+): CK496_03805.
  D-Erythrose 4-phosphate + Glycerone phosphate <=> Sedoheptulose 1,7-bisphosphate. Sedoheptulose 1,7-bisphosphate <=> Glycerone phosphate + D-Erythrose 4-phosphate (R01829, EC 4.1.2.13). Catalysed by fructose-bisphosphate aldolase, class II: CK496_02115, fba.
  Dihydropteroate <=> Dihydrofolate. ATP + Dihydropteroate + L-Glutamate <=> ADP + Orthophosphate + Dihydrofolate (R02237, EC 6.3.2.12, 6.3.2.17). Catalysed by dihydrofolate synthase / folylpolyglutamate synthase: CK496_09390.
  Dihydrofolate <=> Tetrahydrofolate. Tetrahydrofolate + NAD+ <=> Dihydrofolate + NADH + H+ (R00936, EC 1.5.1.3). Catalysed by dihydrofolate reductase: CK496_04480, CK496_04760.
  Dihydrofolate <=> Tetrahydrofolate. Tetrahydrofolate + NADP+ <=> Dihydrofolate + NADPH + H+ (R00939, EC 1.5.1.3). Catalysed by dihydrofolate reductase: CK496_04480, CK496_04760.
  5'-Methylthioadenosine <=> 5-Methylthio-D-ribose. 5'-Methylthioadenosine + H2O <=> Adenine + 5-Methylthio-D-ribose (R01401, EC 3.2.2.9). Catalysed by adenosylhomocysteine nucleosidase: CK496_02065.
  Pyruvate <=> (S)-2-Acetolactate. (S)-2-Acetolactate + CO2 <=> 2 Pyruvate (R00226, EC 2.2.1.6). Catalysed by acetolactate synthase I/II/III large subunit: CK496_03695.
  3-Methyl-2-oxobutanoic acid <=> L-Valine. L-Valine + 2-Oxoglutarate <=> 3-Methyl-2-oxobutanoic acid + L-Glutamate (R01214, EC 2.6.1.42). Catalysed by branched-chain amino acid aminotransferase: CK496_07315.
  2-Oxobutanoate <=> (S)-2-Aceto-2-hydroxybutanoate. Pyruvate + 2-Oxobutanoate <=> (S)-2-Aceto-2-hydroxybutanoate + CO2 (R08648, EC 2.2.1.6). Catalysed by acetolactate synthase I/II/III large subunit: CK496_03695.
  (S)-3-Methyl-2-oxopentanoic acid <=> L-Isoleucine. L-Isoleucine + 2-Oxoglutarate <=> (S)-3-Methyl-2-oxopentanoic acid + L-Glutamate (R02199, EC 2.6.1.42). Catalysed by branched-chain amino acid aminotransferase: CK496_07315.
  D-Glycerate <=> 2-Phospho-D-glycerate. D-Glycerate + ATP <=> 2-Phospho-D-glycerate + ADP (R08572, EC 2.7.1.165). Catalysed by glycerate 2-kinase: CK496_02250, CK496_05920.
  L-Glutamate <=> L-Glutamyl-tRNA(Glu). tRNA(Glu) + L-Glutamate + ATP <=> L-Glutamyl-tRNA(Glu) + Diphosphate + AMP (R05578, EC 6.1.1.24). Catalysed by nondiscriminating glutamyl-tRNA synthetase: CK496_11900.
  Coproporphyrinogen III <=> Protoporphyrinogen IX. Coproporphyrinogen III + 2 S-Adenosyl-L-methionine <=> Protoporphyrinogen IX + 2 CO2 + 2 L-Methionine + 2 5'-Deoxyadenosine (R06895, EC 1.3.98.3). Catalysed by oxygen-independent coproporphyrinogen III oxidase: CK496_05025.
  Glycine <=> Ammonia. Glycine + Tetrahydrofolate + NAD+ <=> 5,10-Methylenetetrahydrofolate + Ammonia + CO2 + NADH + H+ (R01221, EC 1.4.1.27). Catalysed by dihydrolipoyl dehydrogenase: lpdA; glycine cleavage system H protein: CK496_10400.
  Uridine <=> alpha-D-Ribose 1-phosphate. Uridine + Orthophosphate <=> Uracil + alpha-D-Ribose 1-phosphate (R01876, EC 2.4.2.2). Catalysed by pyrimidine-nucleoside phosphorylase: deoA (CK496_00230).
  Guanosine <=> alpha-D-Ribose 1-phosphate. Guanosine + Orthophosphate <=> Guanine + alpha-D-Ribose 1-phosphate (R02147, EC 2.4.2.1). Catalysed by purine-nucleoside phosphorylase: CK496_00270; purine-nucleoside phosphorylase: deoD (CK496_00275).
  Adenylyl-[sulfur-carrier protein] <=> Thiocarboxy-[sulfur-carrier protein]. [Enzyme]-S-sulfanylcysteine + Adenylyl-[sulfur-carrier protein] + Reduced acceptor <=> AMP + Thiocarboxy-[sulfur-carrier protein] + [Enzyme]-cysteine + Acceptor (R07461, EC 2.8.1.4). Catalysed by tRNA uracil 4-sulfurtransferase: CK496_09405.
  D-Xylulose <=> D-Xylulose 5-phosphate. ATP + D-Xylulose <=> ADP + D-Xylulose 5-phosphate (R01639, EC 2.7.1.17). Catalysed by xylulokinase: xylB (CK496_01705).
  N-Succinyl-LL-2,6-diaminoheptanedioate <=> LL-2,6-Diaminoheptanedioate. N-Succinyl-LL-2,6-diaminoheptanedioate + H2O <=> Succinate + LL-2,6-Diaminoheptanedioate (R02734, EC 3.5.1.18). Catalysed by succinyl-diaminopimelate desuccinylase: CK496_02590, CK496_04295.
  L-Cystathionine <=> L-Homocysteine. L-Cystathionine + H2O <=> L-Homocysteine + Ammonia + Pyruvate (R01286, EC 4.4.1.13). Catalysed by cysteine-S-conjugate beta-lyase: CK496_01925; cysteine-S-conjugate beta-lyase: CK496_09505.
  Nicotinate D-ribonucleotide <=> Deamino-NAD+. ATP + Nicotinate D-ribonucleotide <=> Diphosphate + Deamino-NAD+ (R03005, EC 2.7.7.18). Catalysed by nicotinate-nucleotide adenylyltransferase: nadD (CK496_08105).
  Deamino-NAD+ <=> NAD+. ATP + Deamino-NAD+ + Ammonia <=> AMP + Diphosphate + NAD+ (R00189, EC 6.3.1.5). Catalysed by NAD+ synthase: CK496_10620.
  L-Leucine <=> 4-Methyl-2-oxopentanoate. L-Leucine + 2-Oxoglutarate <=> 4-Methyl-2-oxopentanoate + L-Glutamate (R01090, EC 2.6.1.42). Catalysed by branched-chain amino acid aminotransferase: CK496_07315.
  D-Fructose 6-phosphate <=> D-Mannose 6-phosphate. D-Mannose 6-phosphate <=> D-Fructose 6-phosphate (R00772, EC 5.3.1.8). Catalysed by mannose-6-phosphate isomerase: manA (CK496_10540).
  2-C-Methyl-D-erythritol 4-phosphate <=> 4-(Cytidine 5'-diphospho)-2-C-methyl-D-erythritol. 2-C-Methyl-D-erythritol 4-phosphate + CTP <=> 4-(Cytidine 5'-diphospho)-2-C-methyl-D-erythritol + Diphosphate (R05633, EC 2.7.7.60). Catalysed by 2-C-methyl-D-erythritol 4-phosphate cytidylyltransferase: CK496_08465.
  4-(Cytidine 5'-diphospho)-2-C-methyl-D-erythritol <=> 2-Phospho-4-(cytidine 5'-diphospho)-2-C-methyl-D-erythritol. 4-(Cytidine 5'-diphospho)-2-C-methyl-D-erythritol + ATP <=> 2-Phospho-4-(cytidine 5'-diphospho)-2-C-methyl-D-erythritol + ADP (R05634, EC 2.7.1.148). Catalysed by 4-diphosphocytidyl-2-C-methyl-D-erythritol kinase: CK496_11800.
  Pyruvate <=> L-Alanine. L-Alanine + 2-Oxoglutarate <=> Pyruvate + L-Glutamate (R00258, EC 2.6.1.2). Catalysed by alanine-synthesizing transaminase: CK496_07990.
  Anthraniloyl-CoA <=> 2-Methylquinolin-4-ol. Anthraniloyl-CoA + 2 Malonyl-CoA <=> 2-Methylquinolin-4-ol + 3 CO2 + 3 CoA (R12049, EC 2.3.1.-). Catalysed by acyl carrier protein: acpP (CK496_00520), CK496_08180.
  2-Dehydropantoate <=> (R)-Pantoate. (R)-Pantoate + NADP+ <=> 2-Dehydropantoate + NADPH + H+ (R02472, EC 1.1.1.169). Catalysed by 2-dehydropantoate 2-reductase: CK496_01180, CK496_02245.
  Inosine <=> Hypoxanthine. Inosine + Orthophosphate <=> Hypoxanthine + alpha-D-Ribose 1-phosphate (R01863, EC 2.4.2.1). Catalysed by purine-nucleoside phosphorylase: CK496_00270; purine-nucleoside phosphorylase: deoD.
  Thiamin monophosphate <=> Thiamine. Thiamin monophosphate + H2O <=> Thiamine + Orthophosphate (R02135, EC 3.1.3.100). Catalysed by ribosome biogenesis GTPase / thiamine phosphate phosphatase: rsgA (CK496_11700).
  Thiamine <=> Thiamin diphosphate. ATP + Thiamine <=> AMP + Thiamin diphosphate (R00619, EC 2.7.6.2). Catalysed by thiamine pyrophosphokinase: CK496_11690.
  (Gal)1 (GlcNAc)2 (S)1 <=> (Gal)1 (GlcNAc)1 (S)1. G13074 + H2O <=> G01391 + N-Acetyl-D-glucosamine (R07809, EC 3.2.1.52). Catalysed by hexosaminidase: CK496_06460.
  (Gal)1 (GlcNAc)2 (S)2 <=> (Gal)1 (GlcNAc)1 (S)1. G13073 + H2O <=> G01391 + N-Acetyl-D-glucosamine 6-sulfate (R07810, EC 3.2.1.52). Catalysed by hexosaminidase: CK496_06460.
  Ammonia <=> L-Glutamine. ATP + L-Glutamate + Ammonia <=> ADP + Orthophosphate + L-Glutamine (R00253, EC 6.3.1.2). Catalysed by glutamine synthetase: glnA (CK496_09280).
  Ascorbate <=> L-Ascorbate 6-phosphate. Protein N(pi)-phospho-L-histidine + Ascorbate <=> Protein histidine + L-Ascorbate 6-phosphate (R07671, EC 2.7.1.194). Catalysed by ascorbate PTS system EIIA or EIIAB component: CK496_06075; ascorbate PTS system EIIB component: CK496_06080; ascorbate PTS system EIIC component: CK496_06085.
  D-Galacturonate <=> D-Tagaturonate (R01983, EC 5.3.1.12). Catalysed by glucuronate isomerase: CK496_08975.
  L-Serine <=> Pyruvate. L-Serine <=> Pyruvate + Ammonia (R00220, EC 4.3.1.17). Catalysed by L-serine dehydratase: sdaAB (CK496_10905), sdaAA (CK496_10910).
  L-Glutamate + L-Cysteine <=> gamma-L-Glutamyl-L-cysteine. ATP + L-Glutamate + L-Cysteine <=> ADP + Orthophosphate + gamma-L-Glutamyl-L-cysteine (R00894, EC 6.3.2.2). Catalysed by glutamate---cysteine ligase / glutathione synthase: CK496_00570.
  Decaprenol phosphate + UDP-N-acetyl-D-glucosamine <=> GlcNAc-pyrophosphoryldecaprenol. UDP-N-acetyl-D-glucosamine + Decaprenol phosphate <=> UMP + GlcNAc-pyrophosphoryldecaprenol (R12075, EC 2.7.8.35). Catalysed by UDP-GlcNAc:undecaprenyl-phosphate/decaprenyl-phosphate GlcNAc-1-phosphate transferase: CK496_08550.
  S-Adenosyl-L-methionine <=> S-Adenosyl-L-homocysteine. S-Adenosyl-L-methionine + DNA cytosine <=> S-Adenosyl-L-homocysteine + 5-Methylcytosine in DNA (R04858, EC 2.1.1.37). Catalysed by DNA (cytosine-5)-methyltransferase 1: CK496_05650.
  1D-myo-Inositol 3-phosphate <=> myo-Inositol. 1D-myo-Inositol 3-phosphate + H2O <=> myo-Inositol + Orthophosphate (R01187, EC 3.1.3.25). Catalysed by myo-inositol-1(or 4)-monophosphatase: CK496_07680.
  Dihydrolipoylprotein <=> Lipoylprotein. Dihydrolipoylprotein + NAD+ <=> Lipoylprotein + NADH + H+ (R03815, EC 1.8.1.4). Catalysed by dihydrolipoyl dehydrogenase: lpdA.
